One subsystem of GCF_000154205.1_ASM15420v1_genomic (zimmmermann-kogadeeva-group/GEMsembler), a genome-scale metabolic model of an organism or community that the file does not name: 4 reactions and 2 genes.

reaction | equation | compartment | EC | gene rule | PMID
phosphoenolpyruvate:N-acetyl-D-mannosamine C-(1-carboxyvinyl)transferase (phosphate-hydrolysing, 2-carboxy-2-oxoethyl-forming) | H2O + Phosphoenolpyruvate + N-Acetyl-D-mannosamine -> Phosphate + Neu5Ac | cytosol | 2.5.1.56, 4.1.3.19 | NZ_DS362244.1_196478_197497 or NZ_DS362246.1_297143_296145 | -
phosphoenolpyruvate:N-acetyl-D-mannosamine-6-phosphate C-(1-carboxyvinyl)transferase (phosphate-hydrolysing, 2-carboxy-2-oxoethyl-forming) | H+ + H2O + Phosphoenolpyruvate + N-Acetylmannosamine 6-phosphate -> Phosphate + N-Acetylneuraminate 9-phosphate | cytosol | 2.5.1.57, 4.1.3.20 | NZ_DS362244.1_196478_197497 or NZ_DS362246.1_297143_296145 | -
phosphoenolpyruvate:N-acetyl-D-mannosamine C-(1-carboxyvinyl)transferase (phosphate-hydrolysing, 2-carboxy-2-oxoethyl-forming) | H2O + Phosphoenolpyruvate + N-Acetyl-D-mannosamine -> Phosphate + 5-acetamido-3,5-dideoxy-D-glycero-alpha-D-galacto-non-2-ulopyranosonate | cytosol | 2.5.1.56, 4.1.3.19 | NZ_DS362244.1_196478_197497 or NZ_DS362246.1_297143_296145 | -
phosphoenolpyruvate:N-acetyl-D-mannosamine C-(1-carboxyvinyl)transferase (phosphate-hydrolysing, 2-carboxy-2-oxoethyl-forming) | H2O + Phosphoenolpyruvate + N-Acetyl-D-mannosamine -> Phosphate + 5-acetamido-3,5-dideoxy-D-glycero-beta-D-galacto-non-2-ulopyranosonate | cytosol | 2.5.1.56, 4.1.3.19 | NZ_DS362244.1_196478_197497 or NZ_DS362246.1_297143_296145 | -

Subsystem: CMP-N-acetylneuraminate biosynthesis II (bacteria)